One subsystem of model_spneumoniaeR6 (BioSystemsUM/BioISO), a genome-scale metabolic model of an organism or community that the file does not name: 5 reactions and 4 genes.

1. D-Ribulose5-phosphate=>L-3,4-Dihydroxybutan-2-one4-phosphate+Formate, EC 4.1.99.12
   D-Ribulose 5-phosphate => Formate + L-3,4-Dihydroxybutan-2-one 4-phosphate  (cytoplasmic)
   Genes: ribA

2. 5-Amino-6-(1-D-ribitylamino)uracil+L-3,4-Dihydroxybutan-2-one4-phosphate=>6,7-Dimethyl-8-(D-ribityl)lumazine+2H2O+Orthophosphate, EC 2.5.1.78
   L-3,4-Dihydroxybutan-2-one 4-phosphate + 5-Amino-6-(1-D-ribitylamino)uracil => 2 H2O + 6,7-Dimethyl-8-(D-ribityl)lumazine + Orthophosphate  (cytoplasmic)
   Genes: ribH

3. 26,7-Dimethyl-8-(D-ribityl)lumazine=>Riboflavin+5-Amino-6-(1-D-ribitylamino)uracil, EC 2.5.1.9
   2 6,7-Dimethyl-8-(D-ribityl)lumazine => Riboflavin + 5-Amino-6-(1-D-ribitylamino)uracil  (cytoplasmic)
   Genes: ribC

4. ATP+Riboflavin=>ADP+FMN, EC 2.7.1.26
   ATP + Riboflavin => ADP + FMN  (cytoplasmic)
   Genes: mreA

5. ATP+FMN=>Diphosphate+FAD, EC 2.7.7.2
   ATP + FMN => FAD + Diphosphate  (cytoplasmic)
   Genes: mreA

Subsystem: Riboflavin metabolism